One subsystem of Nostoc-punctiforme (paromita98/RECONSTRUCTION-OF-GENOME-SCALE-METABOLIC-MODEL), a genome-scale metabolic model of Nostoc punctiforme: 13 reactions and 5 genes.

1. ATP:D-glucose 6-phosphotransferase, EC 2.7.1.1, 2.7.1.2
   D-Glucose + ATP -> H+ + ADP + D-glucose-6-phosphate  (cytosol)

2. D-glucose-6-phosphate aldose-ketose-isomerase, EC 5.3.1.9
   D-glucose-6-phosphate <-> D-fructose-6-phosphate  (cytosol)
   Genes: NC_010628_1_4940007_4941527

3. beta-D-Glucose 6-phosphate ketol-isomerase, EC 5.3.1.9
   beta-D-Glucose 6-phosphate <-> D-fructose-6-phosphate  (cytosol)
   Genes: NC_010628_1_4940007_4941527

4. alpha-D-Glucose 6-phosphate ketol-isomerase, EC 5.3.1.9
   D-glucose-6-phosphate <-> beta-D-Glucose 6-phosphate  (cytosol)
   Genes: NC_010628_1_4940007_4941527

5. D-glucosamine-6-phosphate aminohydrolase (ketol isomerizing), EC 3.5.99.6, 5.3.1.10
   H2O + D-Glucosamine phosphate -> NH3 + D-fructose-6-phosphate  (cytosol)

6. ATP:beta-D-glucose 6-phosphotransferase, EC 2.7.1.1, 2.7.1.2
   ATP + beta-D-Glucose -> H+ + ADP + beta-D-Glucose 6-phosphate  (cytosol)

7. Acetyl-CoA:D-glucosamine-6-phosphate N-acetyltransferase, EC 2.3.1.4
   Acetyl-CoA + D-Glucosamine phosphate -> H+ + CoA + N-Acetyl-D-glucosamine 6-phosphate  (cytosol)

8. N-Acetyl-D-glucosamine 1-phosphate 1,6-phosphomutase, EC 5.4.2.3, 2.7.5.2
   N-Acetyl-D-glucosamine 6-phosphate <-> N-Acetyl-D-glucosamine1-phosphate  (cytosol)

9. UTP:N-acetyl-alpha-D-glucosamine-1-phosphate uridylyltransferase, EC 2.7.7.23
   UTP + N-Acetyl-D-glucosamine1-phosphate <-> PPi + UDP-N-acetylglucosamine  (cytosol)
   Genes: NC_010628_1_1073764_1075092

10. UDP-N-acetyl-D-glucosamine 4-epimerase, EC 5.1.3.2
   UDP-N-acetylglucosamine <-> UDP-N-acetyl-D-galactosamine  (cytosol)
   Genes: NC_010628_1_280302_281279 or NC_010628_1_5201821_5200844 or NC_010628_1_6013215_6014171

11. D-glucosamine-6-phosphate aminohydrolase (ketol isomerizing), EC 3.5.99.6, 5.3.1.10
   H2O + D-Glucosamine phosphate -> NH3 + 6-O-phosphonato-beta-D-fructofuranose  (cytosol)

12. alpha-D-Glucose 6-phosphate ketol-isomerase, EC 5.3.1.9
   6-O-phosphonato-alpha-D-glucopyranose <-> 6-O-phosphonato-beta-D-fructofuranose  (cytosol)
   Genes: NC_010628_1_4940007_4941527

13. ATP:alpha-D-glucose 6-phosphotransferase, EC 2.7.1.1, 2.7.1.2
   ATP + ALPHA-D-GLUCOSE -> H+ + ADP + 6-O-phosphonato-alpha-D-glucopyranose  (cytosol)

Genes: NC_010628_1_1073764_1075092, NC_010628_1_280302_281279, NC_010628_1_5201821_5200844, NC_010628_1_6013215_6014171, NC_010628_1_4940007_4941527

Subsystem: UDP-N-acetyl-D-galactosamine biosynthesis II